# Selenocompound metabolism - Shigella sp. PIB
KEGG pathway shig00450
Organism: Shigella sp. PIB (Prokaryotes > Bacteria > Enterobacteria > Shigella)
Genes are placed on KEGG's reference pathway by orthology. The organism may not use every step.
Only part of this genome's gene assignments is listed here.
Class: Metabolism > Metabolism of other amino acids

## Reactions
- L-Selenocysteine => L-Alanine + Hydrogen selenide. L-Selenocysteine + Reduced acceptor <=> Hydrogen selenide + L-Alanine + Acceptor (R03599, EC 4.4.1.16). Catalysed by cysteine desulfurase / selenocysteine lyase: sufS (LXH19_10570).
- Hydrogen selenide => Selenophosphoric acid. ATP + Hydrogen selenide + H2O <=> AMP + Selenophosphoric acid + Orthophosphate (R03595, EC 2.7.9.3). Catalysed by selenide, water dikinase: selD (LXH19_10145).
- L-Seryl-tRNA(Sec) + Selenophosphoric acid => L-Selenocysteinyl-tRNA(Sec). L-Seryl-tRNA(Sec) + Selenophosphoric acid <=> L-Selenocysteinyl-tRNA(Sec) + Orthophosphate (R08219, EC 2.9.1.1). Catalysed by L-seryl-tRNA(Ser) seleniumtransferase: selA (LXH19_00670).
- Selenate => Adenylyl selenate. ATP + Selenate <=> Diphosphate + Adenylyl selenate (R04929, EC 2.7.7.4). Catalysed by sulfate adenylyltransferase subunit 1: cysN (LXH19_05135); sulfate adenylyltransferase subunit 2: cysD (LXH19_05130).
- L-Selenocysteine => L-Selenocystathionine. O-Phosphorylhomoserine + L-Selenocysteine <=> L-Selenocystathionine + Orthophosphate (R04944, EC 2.5.1.48). Catalysed by cystathionine gamma-synthase: metB (LXH19_21165).
- L-Selenocystathionine => Selenohomocysteine. L-Selenocystathionine + H2O <=> Selenohomocysteine + Ammonia + Pyruvate (R04941, EC 4.4.1.13). Catalysed by cysteine-S-conjugate beta-lyase: metC (LXH19_03650); cysteine-S-conjugate beta-lyase: malY (LXH19_10870).
- Selenohomocysteine => L-Selenomethionine. Selenohomocysteine + 5-Methyltetrahydropteroyltri-L-glutamate <=> L-Selenomethionine + Tetrahydropteroyltri-L-glutamate (R09365, EC 2.1.1.13, 2.1.1.14). Catalysed by 5-methyltetrahydrofolate--homocysteine methyltransferase: metH (LXH19_20755); 5-methyltetrahydropteroyltriglutamate--homocysteine methyltransferase: metE (LXH19_21730).
- L-Selenomethionine => Selenomethionyl-tRNA(Met). ATP + L-Selenomethionine + tRNA(Met) <=> AMP + Diphosphate + Selenomethionyl-tRNA(Met) (R04773, EC 6.1.1.10). Catalysed by methionyl-tRNA synthetase: metG (LXH19_08495).
- L-Selenocysteine => L-Selenocystathionine. O-Succinyl-L-homoserine + L-Selenocysteine <=> L-Selenocystathionine + Succinate (R04946, EC 2.5.1.48). Catalysed by cystathionine gamma-synthase: metB.
- Selenate => Selenite. Selenite + H2O + Ferricytochrome c <=> Selenate + Ferrocytochrome c (R07229, EC 1.97.1.9). Catalysed by putative selenate reductase: ygfK (LXH19_04455); putative selenate reductase FAD-binding subunit: ygfM (LXH19_04445).
- Selenite => Hydrogen selenide. Hydrogen selenide + 3 NADP+ + 3 H2O <=> Selenite + 3 NADPH + 5 H+ (R03596, EC 1.8.1.9). Catalysed by thioredoxin reductase (NADPH): trxB (LXH19_14170).
- Methylselenic acid => Methaneselenol. 2 NADPH + 2 H+ + Methylselenic acid <=> 2 NADP+ + 2 H2O + Methaneselenol (R09372, EC 1.8.1.9). Catalysed by thioredoxin reductase (NADPH): trxB.
